Vitamin B6 metabolism in Acinetobacter baumannii strain 509170.6
Subsystem of iCN718 strain model 509170.6, a genome-scale metabolic model of Acinetobacter baumannii strain 509170.6. It holds 11 reactions and 7 genes.

reaction | equation | compartment | EC | gene rule | PMID
Erythrose 4-phosphate dehydrogenase | D-Erythrose 4-phosphate + H2O + NAD+ <-> 4-Phospho-D-erythronate + 2 H+ + NADH | cytosol | 1.2.1.72 | ABAYE2594 | -
Erythronate 4-phosphate (4per) dehydrogenase | 4-Phospho-D-erythronate + NAD+ <-> H+ + NADH + 2-Oxo-3-hydroxy-4-phosphobutanoate | cytosol | 1.1.1.290 | ABAYE0853 | -
O-Phospho-4-hydroxy-L-threonine:2-oxoglutarate aminotransferase | L-Glutamate + 2-Oxo-3-hydroxy-4-phosphobutanoate <-> 2-Oxoglutarate + O-Phospho-4-hydroxy-L-threonine | cytosol | 2.6.1.52 | ABAYE0877 | -
4-Hydroxy-L-threonine synthase | H2O + O-Phospho-4-hydroxy-L-threonine -> 4-Hydroxy-L-threonine + Phosphate | cytosol | 4.2.3, 4.2.3.1 | ABAYE3531 | -
HT44D | H+ + NAD+ + O-Phospho-4-hydroxy-L-threonine -> 3-Amino-2-oxopropyl phosphate + CO2 + NADH | cytosol | - | ABAYE0489 | -
P5PSDP | 3-Amino-2-oxopropyl phosphate + 1-deoxy-D-xylulose 5-phosphate + NAD+ -> CO2 + 2 H2O + H+ + NADH + Pyridoxine 5'-phosphate + Phosphate | cytosol | - | ABAYE0945 | -
Pyridoxine 5'-phosphate oxidase | O2 + Pyridoxine 5'-phosphate -> Hydrogen peroxide + Pyridoxal 5'-phosphate | cytosol | 1.4.3.5 | ABAYE0168 | -
Pyridoxal 5-phosphate phosphatase | H2O + Pyridoxal 5'-phosphate -> Phosphate + Pyridoxal | cytosol | 3.1.3.74 | - | -
Pyridoxine oxidase | O2 + Pyridoxine <-> Hydrogen peroxide + Pyridoxal | cytosol | 1.1.3.12, 1.4.3.5 | ABAYE0168 | -
Pyridoxal oxidase | 2 H2O + Ammonium + 0.5 O2 + Pyridoxal <-> 2 Hydrogen peroxide + Pyridoxamine | cytosol | 1.4.3.5 | ABAYE0168 | -
Pyridoxamine 5'-phosphate oxidase | H2O + O2 + Pyridoxamine 5'-phosphate -> Hydrogen peroxide + Ammonium + Pyridoxal 5'-phosphate | cytosol | 1.4.3.5 | ABAYE0168 | -